Glycolysis / Gluconeogenesis in Streptococcus suis SC070731
Subsystem of Path2Models BMID000000142208, a genome-scale metabolic model of Streptococcus suis SC070731. It holds 41 reactions and 32 genes.
The model assigns no subsystems; reactions are grouped by the KEGG pathway of their KEGG reaction, so a group may be only a fragment of its pathway. Arrows are two-way because the pipeline did not curate directions.

1. D-fructose-1,6-bisphosphate D-glyceraldehyde-3-phosphate-lyase (glycerone-phosphate-forming), EC 4.1.2.13
   D-fructofuranose 1,6-bisphosphate(4-) <-> D-glyceraldehyde 3-phosphate + glycerone phosphate  (intracellular)
   Genes: NJAUSS_0319

2. D-glyceraldehyde-3-phosphate:NAD+ oxidoreductase (phosphorylating), EC 1.2.1.12, 1.2.1.13, 1.2.1.59
   H(+) + NADH(2-) + 3-phosphonato-D-glyceroyl phosphate(4-) <-> D-glyceraldehyde 3-phosphate + NAD(+) + phosphate  (intracellular)
   Genes: NJAUSS_0169

3. D-glyceraldehyde-3-phosphate aldose-ketose-isomerase, EC 5.3.1.1
   glycerone phosphate <-> D-glyceraldehyde 3-phosphate  (intracellular)
   Genes: NJAUSS_0500

4. D-glyceraldehyde-3-phosphate:NADP+ oxidoreductase (phosphorylating), EC 1.2.1.13, 1.2.1.59
   H(+) + 3-phosphonato-D-glyceroyl phosphate(4-) + NADPH <-> NADP(+) + D-glyceraldehyde 3-phosphate + phosphate  (intracellular)
   Genes: NJAUSS_0169

5. Ethanol:NADP+ oxidoreductase, EC 1.1.1.1, 1.1.1.184, 1.1.1.191, 1.1.1.2, 1.1.1.21, 1.1.1.215, 1.1.1.263, 1.1.1.265, 1.1.1.283, 1.1.1.71, 1.1.1.72, 1.1.1.79, 1.1.1.91
   H(+) + NADPH + acetaldehyde <-> ethanol + NADP(+)  (intracellular)
   Genes: NJAUSS_0268 or NJAUSS_0269

6. ethanol:NAD+ oxidoreductase, EC 1.1.1.1, 1.1.1.6, 1.1.1.71, 1.1.1.78
   H(+) + NADH(2-) + acetaldehyde <-> ethanol + NAD(+)  (intracellular)
   Genes: NJAUSS_0268 or NJAUSS_0269

7. ethanol:cytochrome c oxidoreductase, EC 1.1.2.8
   2 H(+) + 2 ferrocytochrome c + acetaldehyde <-> 2 ferricytochrome c + ethanol  (intracellular)
   Genes: NJAUSS_0268 or NJAUSS_0269

8. ethanol:cytochrome c oxidoreductase, EC 1.1.2.7
   2 H(+) + 2 a reduced cytochrome cL + acetaldehyde <-> ethanol + 2 Cytochrome cL  (intracellular)
   Genes: NJAUSS_0268 or NJAUSS_0269

9. (S)-Lactate:NAD+ oxidoreductase, EC 1.1.1.27
   H(+) + NADH(2-) + pyruvate <-> (S)-lactate + NAD(+)  (intracellular)
   Genes: NJAUSS_1002

10. enzyme N6-(dihydrolipoyl)lysine:NAD+ oxidoreductase, EC 1.8.1.4
   H(+) + NADH(2-) + Enzyme N6-(lipoyl)lysine <-> dihydrolipoylprotein + NAD(+)  (intracellular)
   Genes: NJAUSS_1693 or NJAUSS_1694 or NJAUSS_1695 or NJAUSS_1696

11. acetyl-CoA:enzyme N6-(dihydrolipoyl)lysine S-acetyltransferase, EC 2.3.1.12
   dihydrolipoylprotein + acetyl-CoA(4-) <-> CoA + [Dihydrolipoyllysine-residue acetyltransferase] S-acetyldihydrolipoyllysine  (intracellular)
   Genes: NJAUSS_1694 or NJAUSS_1693 or NJAUSS_1695 or NJAUSS_1696

12. R03270, EC 1.2.4.1
   H(+) + [Dihydrolipoyllysine-residue acetyltransferase] S-acetyldihydrolipoyllysine + Thiamine diphosphate <-> 2-Hydroxyethyl-ThPP + Enzyme N6-(lipoyl)lysine  (intracellular)
   Genes: NJAUSS_1695 or NJAUSS_1696 or NJAUSS_1693 or NJAUSS_1694

13. pyruvate:thiamin diphosphate acetaldehydetransferase (decarboxylating), EC 1.2.4.1, 2.2.1.6, 4.1.1.1
   H(+) + H(+) + pyruvate + Thiamine diphosphate <-> CO(2) + 2-Hydroxyethyl-ThPP  (intracellular)
   Genes: NJAUSS_1695 or NJAUSS_1696 or NJAUSS_1739 or NJAUSS_1740 or NJAUSS_1693 or NJAUSS_1694

14. pyruvate:ferredoxin 2-oxidoreductase (CoA-acetylating), EC 1.2.7.-, 1.2.7.1
   H(+) + CO(2) + reduced ferredoxin + acetyl-CoA(4-) <-> CoA + oxidized ferredoxin + pyruvate  (intracellular)
   Genes: NJAUSS_0206 or NJAUSS_0766 or NJAUSS_1693 or NJAUSS_1694 or NJAUSS_1695 or NJAUSS_1696

15. ATP:pyruvate 2-O-phosphotransferase, EC 2.7.1.40
   pyruvate + ATP <-> H(+) + ADP + phosphoenolpyruvate  (intracellular)
   Genes: NJAUSS_0512 or NJAUSS_0878

16. 2-phospho-D-glycerate hydro-lyase (phosphoenolpyruvate-forming), EC 4.2.1.11
   H2O + phosphoenolpyruvate <-> 2-phospho-D-glycerate  (intracellular)
   Genes: NJAUSS_1390

17. 2-Phospho-D-glycerate 2,3-phosphomutase, EC 5.4.2.1, 5.4.2.4
   3-phospho-D-glycerate <-> 2-phospho-D-glycerate  (intracellular)
   Genes: NJAUSS_0285 or NJAUSS_0488 or NJAUSS_1516

18. ATP:oxaloacetate carboxy-lyase (transphosphorylating;phosphoenolpyruvate-forming), EC 4.1.1.49
   CO(2) + ADP + phosphoenolpyruvate <-> ATP + oxaloacetate  (intracellular)
   Genes: NJAUSS_0496

19. GTP:oxaloacetate carboxy-lyase (adding GTP;phosphoenolpyruvate-forming), EC 4.1.1.32
   H(+) + oxaloacetate + GTP <-> CO(2) + GDP(2-) + phosphoenolpyruvate  (intracellular)
   Genes: NJAUSS_0496

20. ITP:oxaloacetate carboxy-lyase (adding ITP; phosphoenolpyruvate-forming), EC 4.1.1.32, 4.1.1.49
   H(+) + CO(2) + phosphoenolpyruvate + IDP <-> ITP(3-) + oxaloacetate  (intracellular)
   Genes: NJAUSS_0496

21. ATP:D-fructose-6-phosphate 1-phosphotransferase, EC 2.7.1.11
   H(+) + D-fructofuranose 1,6-bisphosphate(4-) + ADP <-> ATP + beta-D-fructofuranose 6-phosphate(2-)  (intracellular)
   Genes: NJAUSS_0511

22. alpha-D-Glucose 6-phosphate ketol-isomerase, EC 5.3.1.9
   beta-D-fructofuranose 6-phosphate(2-) <-> alpha-D-glucose 6-phosphate(2-)  (intracellular)
   Genes: NJAUSS_1890

23. Protein-N(pai)-phosphohistidine:sugar N(pai)-phosphotransferase, EC 2.7.1.69
   2 H(+) + alpha-D-glucose 6-phosphate(2-) + Protein histidine <-> D-glucopyranose + Protein N(pi)-phospho-L-histidine  (intracellular)
   Genes: NJAUSS_0369 or NJAUSS_1303

24. Protein-N(pai)-phosphohistidine:sugar N(pai)-phosphotransferase, EC 2.7.1.69
   2 H(+) + arbutin 6-phosphate + Protein histidine <-> hydroquinone O-beta-D-glucopyranoside + Protein N(pi)-phospho-L-histidine  (intracellular)
   Genes: NJAUSS_0369

25. Protein-N(pai)-phosphohistidine:sugar N(pai)-phosphotransferase, EC 2.7.1.69
   2 H(+) + salicin-6-phosphate + Protein histidine <-> salicin + Protein N(pi)-phospho-L-histidine  (intracellular)
   Genes: NJAUSS_0369

26. alpha-D-Glucose 1-phosphate 1,6-phosphomutase, EC 5.4.2.10, 5.4.2.2, 5.4.2.5, 5.4.2.6, 5.4.2.8
   alpha-D-glucose 6-phosphate(2-) <-> alpha-D-glucose 1-phosphate(2-)  (intracellular)
   Genes: NJAUSS_0742

27. alpha-D-Glucose 6-phosphate ketol-isomerase, EC 5.1.3.15, 5.3.1.9
   alpha-D-glucose 6-phosphate(2-) <-> beta-D-glucose 6-phosphate(2-)  (intracellular)
   Genes: NJAUSS_1890

28. D-glucose-6-phosphate aldose-ketose-isomerase, EC 5.3.1.9
   beta-D-fructofuranose 6-phosphate(2-) <-> beta-D-glucose 6-phosphate(2-)  (intracellular)
   Genes: NJAUSS_1890

29. ATP:beta-D-glucose 6-phosphotransferase, EC 2.7.1.1, 2.7.1.2
   H(+) + beta-D-glucose 6-phosphate(2-) + ADP <-> beta-D-glucose + ATP  (intracellular)
   Genes: NJAUSS_0871

30. D-glucose 1-epimerase, EC 5.1.3.3
   beta-D-glucose <-> alpha-D-glucose  (intracellular)
   Genes: NJAUSS_0431

31. ATP:alpha-D-glucose 6-phosphotransferase, EC 2.7.1.1, 2.7.1.2
   H(+) + alpha-D-glucose 6-phosphate(2-) + ADP <-> ATP + alpha-D-glucose  (intracellular)
   Genes: NJAUSS_0871

32. alpha-D-Glucose 6-phosphate phosphohydrolase, EC 3.1.3.9
   H2O + alpha-D-glucose 6-phosphate(2-) <-> phosphate + alpha-D-glucose  (intracellular)
   Genes: NJAUSS_0871

33. Polyphosphate:D-glucose 6-phosphotransferase, EC 2.7.1.63
   an oligophosphate + alpha-D-glucose <-> an oligophosphate + alpha-D-glucose 6-phosphate(2-)  (intracellular)
   Genes: NJAUSS_0871

34. Polyphosphate:D-glucose 6-phosphotransferase, EC 2.7.1.63
   beta-D-glucose + an oligophosphate <-> an oligophosphate + beta-D-glucose 6-phosphate(2-)  (intracellular)
   Genes: NJAUSS_0871

35. Arbutin 6-phosphate glucohydrolase, EC 3.2.1.86
   H2O + arbutin 6-phosphate <-> hydroquinone + beta-D-glucose 6-phosphate(2-)  (intracellular)
   Genes: NJAUSS_0192 or NJAUSS_1379 or NJAUSS_1916

36. Salicin 6-phosphate glucohydrolase, EC 3.2.1.86
   H2O + salicin-6-phosphate <-> salicyl alcohol + beta-D-glucose 6-phosphate(2-)  (intracellular)
   Genes: NJAUSS_0192 or NJAUSS_1379 or NJAUSS_1916

37. ADP:D-glucose 6-phosphotransferase, EC 2.7.1.147
   H(+) + AMP + beta-D-glucose 6-phosphate(2-) <-> beta-D-glucose + ADP  (intracellular)
   Genes: NJAUSS_0871

38. ADP:D-glucose 6-phosphotransferase, EC 2.7.1.147
   H(+) + AMP + alpha-D-glucose 6-phosphate(2-) <-> ADP + alpha-D-glucose  (intracellular)
   Genes: NJAUSS_0871

39. D-Fructose-1,6-bisphosphate 1-phosphohydrolase, EC 3.1.3.11
   H2O + D-fructofuranose 1,6-bisphosphate(4-) <-> beta-D-fructofuranose 6-phosphate(2-) + phosphate  (intracellular)
   Genes: NJAUSS_0511

40. ADP:D-fructose-6-phosphate 1-phosphotransferase, EC 2.7.1.146
   H(+) + AMP + D-fructofuranose 1,6-bisphosphate(4-) <-> ADP + beta-D-fructofuranose 6-phosphate(2-)  (intracellular)
   Genes: NJAUSS_0511

41. ATP:3-phospho-D-glycerate 1-phosphotransferase, EC 2.7.2.3
   3-phosphonato-D-glyceroyl phosphate(4-) + ADP <-> 3-phospho-D-glycerate + ATP  (intracellular)
   Genes: NJAUSS_0170